Sterol Biosynthesis in Saccharomyces cerevisiae S288C
Subsystem of Results_151015_negative_control_0.25_iMM904_NADcorrected_1127_FTHFLm_g_m_n_c (tlawrence3/Tasmanian-Devil), a genome-scale metabolic model of Saccharomyces cerevisiae S288C. It holds 7 reactions and 5 genes.
The model file names no subsystems; reactions are grouped by the subsystem or pathway that their identifiers have in BiGG, VMH, KEGG or MetaCyc, so a group may be only a fragment of its pathway.

1. Hydroxymethylglutaryl CoA reductase, EC 1.1.1.34
   Coenzyme_A + R Mevalonate <=> Hydroxymethylglutaryl_CoA  (cytosol)
   Genes: HMG2 or HMG1

2. Mevalonate kinase  atp, EC 2.7.1.36
   R Mevalonate => R 5 Phosphomevalonate  (cytosol)
   Genes: ERG12

3. Phosphomevalonate kinase, EC 2.7.4.2
   R 5 Phosphomevalonate => R 5 Diphosphomevalonate  (cytosol)
   Genes: ERG8

4. Diphosphomevalonate decarboxylase, EC 4.1.1.33
   R 5 Diphosphomevalonate => CO2 + Isopentenyl_diphosphate  (cytosol)
   Genes: MVD1

5. Mevalonate kinase  ctp, EC 2.7.1.36
   R Mevalonate => R 5 Phosphomevalonate  (cytosol)
   Genes: ERG12

6. Mevalonate kinase  gtp, EC 2.7.1.36
   R Mevalonate => R 5 Phosphomevalonate  (cytosol)
   Genes: ERG12

7. Mevalonate kinase  utp, EC 2.7.1.36
   R Mevalonate => R 5 Phosphomevalonate  (cytosol)
   Genes: ERG12

Genes: MVD1, HMG2, HMG1, ERG12, ERG8